BiGGr 562_58133: Alanine and Aspartate Metabolism
Organism: Escherichia coli (genome 562.58133)
8 reactions and 12 genes.
The model file names no subsystems; reactions are grouped by the subsystem or pathway that their identifiers have in BiGG, VMH, KEGG or MetaCyc, so a group may be only a fragment of its pathway.

1. alanine racemase (ALAR), EC 5.1.1.1
   L-alanine <=> D-alanine  (cytosol)
   Genes: ODIAKINP_02980 or ODIAKINP_04299
   Rhea 20249

2. L-alanine transaminase (ALATA_L), EC 2.6.1.2
   2-oxoglutarate(2-) + L-alanine <=> L-glutamate(1-) + pyruvate  (cytosol)
   Genes: ODIAKINP_01708 or ODIAKINP_01584
   Rhea 19453

3. aspartate transaminase (ASPTA), EC 2.6.1.1
   2-oxoglutarate(2-) + L-aspartate(1-) <=> L-glutamate(1-) + oxaloacetate(2-)  (cytosol)
   Genes: ODIAKINP_03213 or ODIAKINP_04300
   Rhea 21824

4. L-asparaginase (ASNNpp), EC 3.5.1.1, 3.5.1.38, 3.5.5.4
   L-asparagine + H2O => L-aspartate(1-) + ammonium  (periplasm)
   Genes: ODIAKINP_00946
   Rhea 21016

5. L-aspartase (ASPT), EC 4.3.1.1
   L-aspartate(1-) => fumarate(2-) + ammonium  (cytosol)
   Genes: ODIAKINP_04436
   Rhea 16601

6. L-asparaginase (ASNN), EC 3.5.1.1, 3.5.1.38, 3.5.5.4
   L-asparagine + H2O => L-aspartate(1-) + ammonium  (cytosol)
   Genes: ODIAKINP_02310 or ODIAKINP_03319
   Rhea 21016

7. asparagine synthetase (ASNS2), EC 6.3.1.1, 6.3.5.4
   L-aspartate(1-) + ATP(4-) + ammonium => adenosine 5'-monophosphate(2-) + L-asparagine + hydron + diphosphate(3-)  (cytosol)
   Genes: ODIAKINP_04941 or ODIAKINP_03494
   Rhea 11372

8. asparagine synthase (glutamine-hydrolysing) (ASNS1), EC 6.3.5.4
   L-aspartate(1-) + ATP(4-) + L-glutamine + H2O => adenosine 5'-monophosphate(2-) + L-asparagine + L-glutamate(1-) + hydron + diphosphate(3-)  (cytosol)
   Genes: ODIAKINP_03494
   Rhea 12228

Genes: ODIAKINP_02980, ODIAKINP_04299, ODIAKINP_01708, ODIAKINP_01584, ODIAKINP_03213, ODIAKINP_04300, ODIAKINP_04436, ODIAKINP_02310, ODIAKINP_03319, ODIAKINP_04941, ODIAKINP_03494, ODIAKINP_00946